# 2-Oxocarboxylic acid metabolism - Thiothrix subterranea
KEGG pathway tsb01210
Organism: Thiothrix subterranea (Prokaryotes > Bacteria > other Gammaproteobacteria > Thiothrix)
Genes are placed on KEGG's reference pathway by orthology. The organism may not use every step.
Class: Pathway map

2-Oxocarboxylic acids, also called 2-oxo acids and alpha-keto acids, are the most elementary set of metabolites that includes pyruvate (2-oxopropanoate), 2-oxobutanoate, oxaloacetate (2-oxosuccinate) and 2-oxoglutarate. This diagram illustrates the architecture of chain extension and modification reaction modules for 2-oxocarboxylic acids. The chain extension module RM001 is a tricarboxylic pathway where acetyl-CoA derived carbon is used to extend the chain length by one. The chain modification modules RM002 (including RM032) and RM033, together with a reductive amination step (RC00006 or RC00036), generate basic and branched-chain amino acids, respectively. The modification module RM030 is used in the biosynthesis of glucosinolates, a class of plant secondary metabolites, for conversion to oxime followed by addition of thio-glucose moiety. Furthermore, the chain extension from 2-oxoadipate to 2-oxosuberate is followed by coenzyme B biosynthesis in methonogenic archaea.

## Valine/isoleucine biosynthesis, pyruvate => valine / 2-oxobutanoate => isoleucine (module M00019, complete in this genome)
1. Pyruvate => (S)-2-Acetolactate. (S)-2-Acetolactate + CO2 <=> 2 Pyruvate (R00226, EC 2.2.1.6). Catalysed by acetolactate synthase I/II/III large subunit: ilvB (HMY34_01665), HMY34_16675; acetolactate synthase I/III small subunit: ilvN (HMY34_01660).
2. (S)-2-Acetolactate <=> 3-Hydroxy-3-methyl-2-oxobutanoic acid (R05071, EC 1.1.1.86). Catalysed by ketol-acid reductoisomerase: ilvC (HMY34_01655).
3. 3-Hydroxy-3-methyl-2-oxobutanoic acid => (R)-2,3-Dihydroxy-3-methylbutanoate. (R)-2,3-Dihydroxy-3-methylbutanoate + NADP+ <=> 3-Hydroxy-3-methyl-2-oxobutanoic acid + NADPH + H+ (R04440, EC 1.1.1.86). Catalysed by ketol-acid reductoisomerase: ilvC.
Alternative to steps 2-3: (S)-2-Acetolactate => (R)-2,3-Dihydroxy-3-methylbutanoate. (R)-2,3-Dihydroxy-3-methylbutanoate + NADP+ <=> (S)-2-Acetolactate + NADPH + H+ (R04439, EC 1.1.1.86). Catalysed by ketol-acid reductoisomerase: ilvC.
4. (R)-2,3-Dihydroxy-3-methylbutanoate => 3-Methyl-2-oxobutanoic acid. (R)-2,3-Dihydroxy-3-methylbutanoate <=> 3-Methyl-2-oxobutanoic acid + H2O (R04441, EC 4.2.1.9). Catalysed by dihydroxy-acid dehydratase: ilvD (HMY34_08930).
5. 3-Methyl-2-oxobutanoic acid <=> L-Valine. L-Valine + 2-Oxoglutarate <=> 3-Methyl-2-oxobutanoic acid + L-Glutamate (R01214, EC 2.6.1.42). Catalysed by branched-chain amino acid aminotransferase: HMY34_10595.
6. New starting compound: 2-Oxobutanoate => (S)-2-Aceto-2-hydroxybutanoate. Pyruvate + 2-Oxobutanoate <=> (S)-2-Aceto-2-hydroxybutanoate + CO2 (R08648, EC 2.2.1.6). Catalysed by acetolactate synthase I/II/III large subunit: ilvB, HMY34_16675; acetolactate synthase I/III small subunit: ilvN.
7. (S)-2-Aceto-2-hydroxybutanoate <=> (R)-3-Hydroxy-3-methyl-2-oxopentanoate (R05069, EC 1.1.1.86). Catalysed by ketol-acid reductoisomerase: ilvC.
8. (R)-3-Hydroxy-3-methyl-2-oxopentanoate => (R)-2,3-Dihydroxy-3-methylpentanoate. (R)-2,3-Dihydroxy-3-methylpentanoate + NADP+ <=> (R)-3-Hydroxy-3-methyl-2-oxopentanoate + NADPH + H+ (R05068, EC 1.1.1.86). Catalysed by ketol-acid reductoisomerase: ilvC.
9. (R)-2,3-Dihydroxy-3-methylpentanoate => (S)-3-Methyl-2-oxopentanoic acid. (R)-2,3-Dihydroxy-3-methylpentanoate <=> (S)-3-Methyl-2-oxopentanoic acid + H2O (R05070, EC 4.2.1.9). Catalysed by dihydroxy-acid dehydratase: ilvD.
10. (S)-3-Methyl-2-oxopentanoic acid <=> L-Isoleucine. L-Isoleucine + 2-Oxoglutarate <=> (S)-3-Methyl-2-oxopentanoic acid + L-Glutamate (R02199, EC 2.6.1.42). Catalysed by branched-chain amino acid aminotransferase: HMY34_10595.

## Citrate cycle, first carbon oxidation, oxaloacetate => 2-oxoglutarate (module M00010, complete in this genome)
1. Oxaloacetate + Acetyl-CoA => Citrate. Citrate + CoA <=> Acetyl-CoA + H2O + Oxaloacetate (R00351, EC 2.3.3.1, 2.3.3.5). Catalysed by citrate synthase: HMY34_02315; 2-methylcitrate synthase: prpC (HMY34_00700).
2. Citrate => Isocitrate. Citrate <=> cis-Aconitate + H2O (R01325, EC 4.2.1.3). Catalysed by aconitate hydratase 2 / 2-methylisocitrate dehydratase: acnB (HMY34_02310). Then: Isocitrate <=> cis-Aconitate + H2O (R01900, EC 4.2.1.3). Catalysed by aconitate hydratase 2 / 2-methylisocitrate dehydratase: acnB. Alternatively: Citrate <=> Isocitrate (R01324, EC 4.2.1.3). Catalysed by aconitate hydratase 2 / 2-methylisocitrate dehydratase: acnB.
3. Isocitrate => 2-Oxoglutarate. Isocitrate + NADP+ <=> Oxalosuccinate + NADPH + H+ (R01899, EC 1.1.1.42). Catalysed by isocitrate dehydrogenase: HMY34_15925, icd (HMY34_19760). Then: Oxalosuccinate <=> 2-Oxoglutarate + CO2 (R00268, EC 1.1.1.42). Catalysed by isocitrate dehydrogenase: HMY34_15925, icd. Alternatively: Isocitrate + NADP+ <=> 2-Oxoglutarate + CO2 + NADPH + H+ (R00267, EC 1.1.1.42). Catalysed by isocitrate dehydrogenase: HMY34_15925, icd.

## Ornithine biosynthesis, glutamate => ornithine (module M00028, complete in this genome)
1. L-Glutamate => N-Acetyl-L-glutamate. Acetyl-CoA + L-Glutamate <=> CoA + N-Acetyl-L-glutamate (R00259, EC 2.3.1.1). Catalysed by glutamate N-acetyltransferase / amino-acid N-acetyltransferase: argJ (HMY34_05065); amino-acid N-acetyltransferase: argA (HMY34_11880).
2. N-Acetyl-L-glutamate => N-Acetyl-L-glutamate 5-phosphate. ATP + N-Acetyl-L-glutamate <=> ADP + N-Acetyl-L-glutamate 5-phosphate (R02649, EC 2.7.2.8). Catalysed by acetylglutamate kinase: argB (HMY34_02225).
3. N-Acetyl-L-glutamate 5-phosphate => N-Acetyl-L-glutamate 5-semialdehyde. N-Acetyl-L-glutamate 5-semialdehyde + Orthophosphate + NADP+ <=> N-Acetyl-L-glutamate 5-phosphate + NADPH + H+ (R03443, EC 1.2.1.38). Catalysed by N-acetyl-gamma-glutamyl-phosphate reductase: HMY34_06265.
4. N-Acetyl-L-glutamate 5-semialdehyde => N-Acetylornithine. N-Acetylornithine + 2-Oxoglutarate <=> N-Acetyl-L-glutamate 5-semialdehyde + L-Glutamate (R02283, EC 2.6.1.11). Catalysed by acetylornithine/N-succinyldiaminopimelate aminotransferase: HMY34_01385, HMY34_14005.
5. N-Acetylornithine => L-Ornithine. N-Acetylornithine + L-Glutamate <=> L-Ornithine + N-Acetyl-L-glutamate (R02282, EC 2.3.1.35). Catalysed by glutamate N-acetyltransferase / amino-acid N-acetyltransferase: argJ.

## Leucine biosynthesis, 2-oxoisovalerate => 2-oxoisocaproate (module M00432, complete in this genome)
1. 3-Methyl-2-oxobutanoic acid + Acetyl-CoA => alpha-Isopropylmalate. alpha-Isopropylmalate + CoA <=> Acetyl-CoA + 3-Methyl-2-oxobutanoic acid + H2O (R01213, EC 2.3.3.13). Catalysed by 2-isopropylmalate synthase: leuA (HMY34_07910), HMY34_15345.
2. alpha-Isopropylmalate => (2R,3S)-3-Isopropylmalate. alpha-Isopropylmalate <=> 2-Isopropylmaleate + H2O (R03968, EC 4.2.1.33). Catalysed by 3-isopropylmalate/(R)-2-methylmalate dehydratase large subunit: leuC (HMY34_03910); 3-isopropylmalate/(R)-2-methylmalate dehydratase small subunit: leuD (HMY34_03905). Then: (2R,3S)-3-Isopropylmalate <=> 2-Isopropylmaleate + H2O (R04001, EC 4.2.1.33). Catalysed by 3-isopropylmalate/(R)-2-methylmalate dehydratase large subunit: leuC; 3-isopropylmalate/(R)-2-methylmalate dehydratase small subunit: leuD.
3. (2R,3S)-3-Isopropylmalate => 4-Methyl-2-oxopentanoate. (2R,3S)-3-Isopropylmalate + NAD+ <=> (2S)-2-Isopropyl-3-oxosuccinate + NADH + H+ (R04426, EC 1.1.1.85). Catalysed by 3-isopropylmalate dehydrogenase: leuB (HMY34_03900). Then: 4-Methyl-2-oxopentanoate + CO2 <=> (2S)-2-Isopropyl-3-oxosuccinate (R01652). Non-enzymatic.

## Isoleucine biosynthesis, pyruvate => 2-oxobutanoate (module M00535, partly present)
1. Pyruvate => (R)-2-Methylmalate. Reaction R07399. No gene is listed for this step.
2. (R)-2-Methylmalate => 2-Methylmaleate. (R)-2-Methylmalate <=> 2-Methylmaleate + H2O (R03896, EC 4.2.1.35). Catalysed by 3-isopropylmalate/(R)-2-methylmalate dehydratase large subunit: leuC; 3-isopropylmalate/(R)-2-methylmalate dehydratase small subunit: leuD.
3. 2-Methylmaleate => D-erythro-3-Methylmalate. 2-Methylmaleate + H2O <=> D-erythro-3-Methylmalate (R03898, EC 4.2.1.35). Catalysed by 3-isopropylmalate/(R)-2-methylmalate dehydratase large subunit: leuC; 3-isopropylmalate/(R)-2-methylmalate dehydratase small subunit: leuD.
4. D-erythro-3-Methylmalate => 2-Oxobutanoate. 2-Oxobutanoate + CO2 + NADH + H+ <=> D-erythro-3-Methylmalate + NAD+ (R00994, EC 1.1.1.85). Catalysed by 3-isopropylmalate dehydrogenase: leuB.

## Further reactions
L-Aspartate => 4-Phospho-L-aspartate. ATP + L-Aspartate <=> ADP + 4-Phospho-L-aspartate (R00480, EC 2.7.2.4). Catalysed by aspartate kinase: HMY34_02555.
4-Phospho-L-aspartate => L-Aspartate 4-semialdehyde. L-Aspartate 4-semialdehyde + Orthophosphate + NADP+ <=> 4-Phospho-L-aspartate + NADPH + H+ (R02291, EC 1.2.1.11). Catalysed by aspartate-semialdehyde dehydrogenase: HMY34_03895, asd (HMY34_08720).
Links 2-Oxoglutarate + L-Phenylalanine and L-Glutamate + Phenylpyruvate. L-Phenylalanine + 2-Oxoglutarate <=> Phenylpyruvate + L-Glutamate (R00694, EC 2.6.1.1). Catalysed by aspartate aminotransferase: HMY34_18810.
Links 2-Oxoglutarate + L-Tyrosine and L-Glutamate + 3-(4-Hydroxyphenyl)pyruvate. L-Tyrosine + 2-Oxoglutarate <=> 3-(4-Hydroxyphenyl)pyruvate + L-Glutamate (R00734, EC 2.6.1.1). Catalysed by aspartate aminotransferase: HMY34_18810.
2-Oxoglutarate => Succinyl-CoA. 2-Oxoglutarate + CoA + NAD+ <=> Succinyl-CoA + CO2 + NADH + H+ (R08549, EC 1.2.1.105). Catalysed by 2-oxoglutarate dehydrogenase E1 component: HMY34_01070, HMY34_19015; dihydrolipoyl dehydrogenase: lpdA (HMY34_02330), lpdA (HMY34_17305); 2-oxoglutarate dehydrogenase E2 component (dihydrolipoamide succinyltransferase): odhB (HMY34_02335).
2-Oxoadipate => Glutaryl-CoA. 2-Oxoadipate + CoA + NAD+ <=> Glutaryl-CoA + CO2 + NADH + H+ (R01933, EC 1.2.1.-). Catalysed by dihydrolipoyl dehydrogenase: lpdA; 2-oxoglutarate dehydrogenase E2 component (dihydrolipoamide succinyltransferase): odhB.
Pyruvate => Acetyl-CoA. Pyruvate + CoA + NAD+ <=> Acetyl-CoA + CO2 + NADH + H+ (R00209, EC 1.2.1.104). Catalysed by pyruvate dehydrogenase E1 component: aceE (HMY34_17290); dihydrolipoyl dehydrogenase: lpdA; pyruvate dehydrogenase E2 component (dihydrolipoyllysine-residue acetyltransferase): aceF (HMY34_17295).
3-Methyl-2-oxobutanoic acid => 2-Methylpropanoyl-CoA. 3-Methyl-2-oxobutanoic acid + CoA + NAD+ <=> 2-Methylpropanoyl-CoA + CO2 + NADH + H+ (R01210, EC 1.2.1.25). Catalysed by dihydrolipoyl dehydrogenase: lpdA.
2-Oxobutanoate <=> (S)-2-Aminobutanoate. (S)-2-Aminobutanoate + 2-Oxoglutarate <=> 2-Oxobutanoate + L-Glutamate (R10991, EC 2.6.1.42). Catalysed by branched-chain amino acid aminotransferase: HMY34_10595.
(S)-3-Methyl-2-oxopentanoic acid => (S)-2-Methylbutanoyl-CoA. (S)-3-Methyl-2-oxopentanoic acid + CoA + NAD+ <=> (S)-2-Methylbutanoyl-CoA + CO2 + NADH + H+ (R03171, EC 1.2.1.25). Catalysed by dihydrolipoyl dehydrogenase: lpdA.
Oxaloacetate <=> L-Aspartate. L-Aspartate + 2-Oxoglutarate <=> Oxaloacetate + L-Glutamate (R00355, EC 2.6.1.1). Catalysed by aspartate aminotransferase: HMY34_18810.
alpha-Isopropylmalate => (2R,3S)-3-Isopropylmalate. (2R,3S)-3-Isopropylmalate <=> alpha-Isopropylmalate (R10170, EC 4.2.1.33). Catalysed by 3-isopropylmalate/(R)-2-methylmalate dehydratase large subunit: leuC; 3-isopropylmalate/(R)-2-methylmalate dehydratase small subunit: leuD.
(2R,3S)-3-Isopropylmalate => 4-Methyl-2-oxopentanoate. (2R,3S)-3-Isopropylmalate + NAD+ <=> 4-Methyl-2-oxopentanoate + CO2 + NADH + H+ (R10052, EC 1.1.1.85). Catalysed by 3-isopropylmalate dehydrogenase: leuB.
4-Methyl-2-oxopentanoate <=> L-Leucine. L-Leucine + 2-Oxoglutarate <=> 4-Methyl-2-oxopentanoate + L-Glutamate (R01090, EC 2.6.1.42). Catalysed by branched-chain amino acid aminotransferase: HMY34_10595.
4-Methyl-2-oxopentanoate => 3-Methylbutanoyl-CoA. 4-Methyl-2-oxopentanoate + CoA + NAD+ <=> 3-Methylbutanoyl-CoA + CO2 + NADH + H+ (R01651, EC 1.2.1.25). Catalysed by dihydrolipoyl dehydrogenase: lpdA.
L-Alanine <=> Pyruvate. L-Alanine + Glyoxylate <=> Pyruvate + Glycine (R00369, EC 2.6.1.44). Catalysed by alanine-glyoxylate transaminase / serine-glyoxylate transaminase / serine-pyruvate transaminase: HMY34_00940, HMY34_08125.
2-(2'-Methylthio)ethylmalic acid <=> 3-(2'-Methylthio)ethylmalic acid (R08620, EC 4.2.1.170). Catalysed by 3-isopropylmalate/(R)-2-methylmalate dehydratase large subunit: leuC.
Links 2-Oxo-5-methylthiopentanoic acid and Homomethionine. 2-Oxo-5-methylthiopentanoic acid + L-Amino acid <=> Homomethionine + 2-Oxo acid (R08622, EC 2.6.1.-). Catalysed by branched-chain amino acid aminotransferase: HMY34_10595.
2-(3'-Methylthio)propylmalic acid <=> 3-(3'-Methylthio)propylmalic acid (R08624, EC 4.2.1.170). Catalysed by 3-isopropylmalate/(R)-2-methylmalate dehydratase large subunit: leuC.
Links 2-Oxo-6-methylthiohexanoic acid and Dihomomethionine. 2-Oxo-6-methylthiohexanoic acid + L-Amino acid <=> Dihomomethionine + 2-Oxo acid (R08626, EC 2.6.1.-). Catalysed by branched-chain amino acid aminotransferase: HMY34_10595.
2-(4'-Methylthio)butylmalic acid <=> 3-(4'-Methylthio)butylmalic acid (R08628, EC 4.2.1.170). Catalysed by 3-isopropylmalate/(R)-2-methylmalate dehydratase large subunit: leuC.
2-(5'-Methylthio)pentylmalic acid <=> 3-(5'-Methylthio)pentylmalic acid (R08634, EC 4.2.1.170). Catalysed by 3-isopropylmalate/(R)-2-methylmalate dehydratase large subunit: leuC.
2-(6'-Methylthio)hexylmalic acid <=> 3-(6'-Methylthio)hexylmalic acid (R08641, EC 4.2.1.170). Catalysed by 3-isopropylmalate/(R)-2-methylmalate dehydratase large subunit: leuC.
2-(7'-Methylthio)heptylmalic acid <=> 3-(7'-Methylthio)heptylmalic acid (R08645, EC 4.2.1.170). Catalysed by 3-isopropylmalate/(R)-2-methylmalate dehydratase large subunit: leuC.

## Modules complete in this genome
Valine/isoleucine biosynthesis, pyruvate => valine / 2-oxobutanoate => isoleucine (M00019)
Ornithine biosynthesis, glutamate => ornithine (M00028)
Citrate cycle, first carbon oxidation, oxaloacetate => 2-oxoglutarate (M00010)
Citrate cycle, second carbon oxidation, 2-oxoglutarate => oxaloacetate (M00011)
Leucine biosynthesis, 2-oxoisovalerate => 2-oxoisocaproate (M00432)
Pyruvate oxidation, pyruvate => acetyl-CoA (M00307)
